One subsystem of 1263004.0 (lanl/friendlyNets), a genome-scale metabolic model of Firmicutes bacterium CAG:137: 12 reactions and 7 genes.
The model file names no subsystems; reactions are grouped by the subsystem or pathway that their identifiers have in BiGG, VMH, KEGG or MetaCyc, so a group may be only a fragment of its pathway.

1. L-aspartate-4-semialdehyde hydro-lyase [adding pyruvate and cyclizing; (2S,4S)-4-hydroxy-2,3,4,5-tetrahydrodipicolinate-forming], EC 4.3.3.7
   Pyruvate + L-Aspartate4-semialdehyde <=> (2S,4S)-4-Hydroxy-2,3,4,5-tetrahydrodipicolinate + H2O + H+  (cytosol)
   Genes: CDB31013.1 or CDB30614.1

2. 2,3,4,5-tetrahydrodipicolinate:NADP+ 4-oxidoreductase
   H2O + NADP + tetrahydrodipicolinate <=> NADPH + H+ + (2S,4S)-4-Hydroxy-2,3,4,5-tetrahydrodipicolinate  (cytosol)
   Genes: CDB31012.1

3. 2,3,4,5-tetrahydrodipicolinate:NAD+ 4-oxidoreductase, EC 1.17.1.8
   H2O + NAD + tetrahydrodipicolinate <=> NADH + H+ + (2S,4S)-4-Hydroxy-2,3,4,5-tetrahydrodipicolinate  (cytosol)
   Genes: CDB31012.1

4. rxn03012, EC 3.5.99.-
   L-2-Amino-6-oxopimelate => H2O + H+ + tetrahydrodipicolinate  (cytosol)

5. Acetyl-CoA:L-2,3,4,5-tetrahydrodipicolinate N2-acetyltransferase, EC 2.3.1.89
   tetrahydrodipicolinate + H2O + Acetyl-CoA => L-2-Acetamido-6-oxopimelate + CoA  (cytosol)
   Genes: CDB31016.1

6. Acetyl-L,L-diaminopimelate aminotransferase, EC 2.6.1.-
   L-Glutamate + L-2-Acetamido-6-oxopimelate => N-acetyl-LL-2,6-diaminopimelate + 2-Oxoglutarate  (cytosol)

7. N6-Acetyl-LL-2,6-diaminoheptanedioate amidohydrolase, EC 3.5.1.47
   H2O + N-acetyl-LL-2,6-diaminopimelate => Acetate + LL-2,6-Diaminopimelate  (cytosol)

8. LL-2,6-Diaminoheptanedioate 2-epimerase, EC 5.1.1.7
   LL-2,6-Diaminopimelate => meso-2,6-Diaminopimelate  (cytosol)

9. meso-2,6-diaminoheptanedioate carboxy-lyase (L-lysine-forming), EC 4.1.1.20
   meso-2,6-Diaminopimelate + H+ => CO2 + L-Lysine  (cytosol)
   Genes: CDB30183.1 or CDB29837.1

10. UDP-N-acetylmuramoyl-L-alanyl-D-glutamate:(L)-meso-2,6-diaminoheptanedioate gamma-ligase (ADP-forming), EC 6.3.2.13
   ATP + meso-2,6-Diaminopimelate + UDP-N-acetylmuramoyl-L-alanyl-D-glutamate => ADP + Phosphate + H+ + UDP-N-acetylmuramoyl-L-alanyl-D-gamma-glutamyl-meso-2-6-diaminopimelate  (cytosol)

11. UDP-N-acetylmuramoyl-L-alanyl-D-glutamyl-meso-2,6-diaminoheptanedioate:D-alanyl-D-alanine ligase(ADP-forming), EC 6.3.2.10, 6.3.2.15
   UDP-N-acetylmuramoyl-L-alanyl-D-gamma-glutamyl-meso-2-6-diaminopimelate + ATP + Ala-Ala => ADP + Phosphate + H+ + UDP-N-acetylmuramoyl-L-alanyl-D-glutamyl-6-carboxy-L-lysyl-D-alanyl- D-alanine  (cytosol)
   Genes: CDB29899.1

12. 2,3,4,5-Tetrahydrodipicolinate:NADP+ oxidoreductase, EC 1.3.1.26
   NADP + tetrahydrodipicolinate <=> NADPH + H+ + Dihydrodipicolinate  (cytosol)
   Genes: CDB31012.1

Subsystem: Lysine biosynthesis